Lactobacillus plantarum strain RI-123 (Tjmoutinho/Lactobacillus): Phosphonate and phosphinate metabolism
Organism: Lactiplantibacillus plantarum
3 reactions and 3 genes.
The model file names no subsystems; reactions are grouped by the subsystem or pathway that their identifiers have in BiGG, VMH, KEGG or MetaCyc, so a group may be only a fragment of its pathway.

1. CTP:ethanolamine-phosphate cytidylyltransferase, EC 2.7.7.14
   CTP + Ciliatine <=> PPi + H+ + CMPciliatine  (cytosol)
   Genes: 1590_._368_._peg_._1835

2. (2-Aminoethyl)phosphonate:pyruvate aminotransferase, EC 2.6.1.37
   Pyruvate + Ciliatine <=> L-Alanine + Phosphonoacetaldehyde  (cytosol)
   Genes: 1590_._368_._peg_._31

3. 2-Phosphonoacetaldehyde phosphonohydrolase, EC 3.11.1.1
   H2O + Phosphonoacetaldehyde => Phosphate + H+ + Acetaldehyde  (cytosol)
   Genes: 1590_._368_._peg_._32

Genes: 1590_._368_._peg_._1835, 1590_._368_._peg_._32, 1590_._368_._peg_._31